One subsystem of Model Exported from COBRA Toolbox (emilpaulitz/PCM), a genome-scale metabolic model of an organism or community that the file does not name: 4 reactions and 4 genes.

1. L-cysteinylglycine dipeptidase, EC 3.4.11.1, 3.4.11.2, 3.4.11.23, 3.4.13.-
   H2O, water + Cys-Gly + 0.143914 prot_Q8RX72 → Glycine + Cysteine  (chloroplast)
   Genes: At4g30910
   Rhea 28783, 28784; KEGG R00899; MetaNetX MNXR95828
   Note: Imported from aragem model, gpr from Uniprot

2. gamma-L-glutamyl-L-cysteine:glycine ligase (ADP-forming), EC 6.3.2.3
   Adenosine 5-triphosphate + Glycine + gamma-L-Glutamyl-L-cysteine + 1.06773 prot_P46416 → Adenosine 5-diphosphate + Orthophosphate + Glutathione + 2 H+, proton  (chloroplast)
   Genes: At5g27380
   Rhea 13557, 13558; KEGG R00497; MetaNetX MNXR100450
   Note: Imported from aragem model, gpr from Uniprot

3. L-glutamate:L-cysteine gamma-ligase (ADP-forming), EC 6.3.2.2
   Adenosine 5-triphosphate + Glutamate + Cysteine + 2.04857 prot_G01130 → Adenosine 5-diphosphate + Orthophosphate + gamma-L-Glutamyl-L-cysteine  (chloroplast)
   Genes: ATws_4_4G30320
   Rhea 13285, 13286; KEGG R00894; MetaNetX MNXR100074

4. L-cysteinylglycine dipeptidase, EC 3.4.11.1, 3.4.11.2, 3.4.11.23, 3.4.13.-
   H2O, water + Cys-Gly + 0.143954 prot_Q944P7 → Glycine + Cysteine  (chloroplast)
   Genes: At4g30920
   Rhea 28783, 28784; KEGG R00899; MetaNetX MNXR95828
   Note: Imported from aragem model, gpr from Uniprot

Subsystem: MetaCyc:gamma-glutamyl cycle (plant pathway)